Fatty acid degradation in Methylobacterium nodulans (strain ORS2060 / LMG 21967)
Subsystem of Path2Models BMID000000141570, a genome-scale metabolic model of Methylobacterium nodulans (strain ORS2060 / LMG 21967). It holds 32 reactions and 77 genes.
The model assigns no subsystems; reactions are grouped by the KEGG pathway of their KEGG reaction, so a group may be only a fragment of its pathway. Arrows are two-way because the pipeline did not curate directions.

1. (S)-3-Hydroxybutanoyl-CoA hydro-lyase, EC 4.2.1.-, 4.2.1.116, 4.2.1.17, 4.2.1.55
   H2O + crotonoyl-CoA(4-) <=> (S)-3-hydroxybutanoyl-CoA(4-)  (intracellular)
   Genes: Mnod_0153 or Mnod_5242 or Mnod_7569 or MetaCyc_GCZK_8549_MONOMER or MetaCyc_GCZK_8754_MONOMER or MetaCyc_GCZK_147_MONOMER or MetaCyc_GCZK_154_MONOMER or MetaCyc_GCZK_659_MONOMER or MetaCyc_GCZK_815_MONOMER or MetaCyc_GCZK_1171_MONOMER or MetaCyc_GCZK_1215_MONOMER or MetaCyc_GCZK_2796_MONOMER or MetaCyc_GCZK_2866_MONOMER or MetaCyc_GCZK_3308_MONOMER or MetaCyc_GCZK_3327_MONOMER or MetaCyc_GCZK_3387_MONOMER or MetaCyc_GCZK_3391_MONOMER or MetaCyc_GCZK_3508_MONOMER or MetaCyc_GCZK_4018_MONOMER or MetaCyc_GCZK_5582_MONOMER or MetaCyc_GCZK_6528_MONOMER or MetaCyc_GCZK_7656_MONOMER

2. (S)-3-Hydroxybutanoyl-CoA:NAD+ oxidoreductase, EC 1.1.1.157, 1.1.1.211, 1.1.1.35
   H(+) + NADH(2-) + acetoacetyl-CoA(4-) <=> (S)-3-hydroxybutanoyl-CoA(4-) + NAD(+)  (intracellular)
   Genes: Mnod_3360 or Mnod_5242 or Mnod_5442 or Mnod_0462 or Mnod_5261

3. (S)-3-Hydroxybutanoyl-CoA 3-epimerase, EC 5.1.2.3
   (R)-3-hydroxybutanoyl-CoA(4-) <=> (S)-3-hydroxybutanoyl-CoA(4-)  (intracellular)
   Genes: Mnod_5242

4. (S)-hydroxyhexanoyl-CoA:NAD+ oxidoreductase, EC 1.1.1.211, 1.1.1.35
   H(+) + NADH(2-) + 3-oxohexanoyl-CoA <=> (S)-3-hydroxyhexanoyl-CoA + NAD(+)  (intracellular)
   Genes: Mnod_3360 or Mnod_5242 or Mnod_5442

5. (S)-Hydroxyhexanoyl-CoA hydro-lyase, EC 4.2.1.-, 4.2.1.17, 4.2.1.74
   H2O + trans-hex-2-enoyl-CoA <=> (S)-3-hydroxyhexanoyl-CoA  (intracellular)
   Genes: Mnod_0153 or Mnod_5242 or Mnod_7569

6. (S)-hydroxyoctanoyl-CoA:NAD+ oxidoreductase, EC 1.1.1.211, 1.1.1.35
   H(+) + NADH(2-) + 3-oxooctanoyl-CoA <=> (S)-3-hydroxyoctanoyl-CoA + NAD(+)  (intracellular)
   Genes: Mnod_3360 or Mnod_5242 or Mnod_5442

7. (S)-Hydroxyoctanoyl-CoA hydro-lyase, EC 4.2.1.17, 4.2.1.74
   H2O + trans-oct-2-enoyl-CoA <=> (S)-3-hydroxyoctanoyl-CoA  (intracellular)
   Genes: Mnod_0153 or Mnod_5242 or Mnod_7569

8. (S)-hydroxydecanoyl-CoA:NAD+ oxidoreductase, EC 1.1.1.211, 1.1.1.35
   H(+) + NADH(2-) + 3-oxodecanoyl-CoA <=> (S)-3-hydroxydecanoyl-CoA + NAD(+)  (intracellular)
   Genes: Mnod_3360 or Mnod_5242 or Mnod_5442

9. (S)-Hydroxydecanoyl-CoA hydro-lyase, EC 4.2.1.17, 4.2.1.74
   H2O + trans-dec-2-enoyl-CoA <=> (S)-3-hydroxydecanoyl-CoA  (intracellular)
   Genes: Mnod_0153 or Mnod_5242 or Mnod_7569 or MetaCyc_GCZK_8549_MONOMER or MetaCyc_GCZK_8754_MONOMER or MetaCyc_GCZK_147_MONOMER or MetaCyc_GCZK_154_MONOMER or MetaCyc_GCZK_659_MONOMER or MetaCyc_GCZK_815_MONOMER or MetaCyc_GCZK_1171_MONOMER or MetaCyc_GCZK_1215_MONOMER or MetaCyc_GCZK_2796_MONOMER or MetaCyc_GCZK_2866_MONOMER or MetaCyc_GCZK_3308_MONOMER or MetaCyc_GCZK_3327_MONOMER or MetaCyc_GCZK_3387_MONOMER or MetaCyc_GCZK_3391_MONOMER or MetaCyc_GCZK_3508_MONOMER or MetaCyc_GCZK_4018_MONOMER or MetaCyc_GCZK_5582_MONOMER or MetaCyc_GCZK_6528_MONOMER or MetaCyc_GCZK_7656_MONOMER

10. (S)-3-hydroxydodecanoyl-CoA:NAD+ oxidoreductase, EC 1.1.1.211, 1.1.1.35
   H(+) + NADH(2-) + 3-oxolauroyl-CoA <=> (S)-3-hydroxylauroyl-CoA + NAD(+)  (intracellular)
   Genes: Mnod_3360 or Mnod_5242 or Mnod_5442

11. (S)-3-Hydroxydodecanoyl-CoA hydro-lyase, EC 4.2.1.17, 4.2.1.74
   H2O + trans-dodec-2-enoyl-CoA(4-) <=> (S)-3-hydroxylauroyl-CoA  (intracellular)
   Genes: Mnod_0153 or Mnod_5242 or Mnod_7569

12. primary_alcohol:NAD+ oxidoreductase, EC 1.1.1.1, 1.1.1.71
   H(+) + NADH(2-) + aldehyde <=> NAD(+) + a primary alcohol  (intracellular)
   Genes: Mnod_5387 or MetaCyc_GCZK_5443_MONOMER

13. (S)-3-Hydroxytetradecanoyl-CoA:NAD+ oxidoreductase, EC 1.1.1.211, 1.1.1.35
   H(+) + NADH(2-) + 3-oxotetradecanoyl-CoA <=> (S)-3-hydroxytetradecanoyl-CoA + NAD(+)  (intracellular)
   Genes: Mnod_3360 or Mnod_5242 or Mnod_5442

14. (S)-3-Hydroxytetradecanoyl-CoA hydro-lyase, EC 4.2.1.17, 4.2.1.74
   H2O + trans-tetradec-2-enoyl-CoA <=> (S)-3-hydroxytetradecanoyl-CoA  (intracellular)
   Genes: Mnod_0153 or Mnod_5242 or Mnod_7569

15. Aldehyde:NAD+ oxidoreductase, EC 1.2.1.3, 1.2.1.5
   H2O + aldehyde + NAD(+) <=> 2 H(+) + NADH(2-) + fatty acid anion  (intracellular)
   Genes: Mnod_0239 or Mnod_1585 or Mnod_2908 or Mnod_6789 or Mnod_7559 or Mnod_8483 or MetaCyc_GCZK_7997_MONOMER or MetaCyc_GCZK_8082_MONOMER or MetaCyc_GCZK_247_MONOMER or MetaCyc_GCZK_754_MONOMER or MetaCyc_GCZK_1598_MONOMER or MetaCyc_GCZK_2934_MONOMER or MetaCyc_GCZK_3387_MONOMER or MetaCyc_GCZK_3997_MONOMER or MetaCyc_GCZK_4012_MONOMER or MetaCyc_GCZK_5557_MONOMER or MetaCyc_GCZK_6868_MONOMER or MetaCyc_GCZK_7646_MONOMER

16. aldehyde:acceptor oxidoreductase, EC 1.2.99.3, 1.2.99.6, 1.2.99.7
   H2O + aldehyde + an oxidized electron acceptor <=> H(+) + AH2 + fatty acid anion  (intracellular)
   Genes: MetaCyc_GCZK_1043_MONOMER or MetaCyc_GCZK_1257_MONOMER or MetaCyc_GCZK_1764_MONOMER or MetaCyc_GCZK_2950_MONOMER or MetaCyc_GCZK_3192_MONOMER or MetaCyc_GCZK_3323_MONOMER or MetaCyc_GCZK_4613_MONOMER or MetaCyc_GCZK_4702_MONOMER or MetaCyc_GCZK_4864_MONOMER or MetaCyc_GCZK_5358_MONOMER or MetaCyc_GCZK_6679_MONOMER

17. (S)-3-Hydroxyhexadecanoyl-CoA:NAD+ oxidoreductase, EC 1.1.1.211, 1.1.1.35
   H(+) + NADH(2-) + 3-oxopalmitoyl-CoA(4-) <=> NAD(+) + (S)-3-hydroxypalmitoyl-CoA  (intracellular)
   Genes: Mnod_3360 or Mnod_5242 or Mnod_5442

18. (S)-3-Hydroxyhexadecanoyl-CoA hydro-lyase, EC 4.2.1.17, 4.2.1.74
   H2O + (E)-hexadec-2-enoyl-CoA <=> (S)-3-hydroxypalmitoyl-CoA  (intracellular)
   Genes: Mnod_0153 or Mnod_5242 or Mnod_7569

19. rubredoxin:NAD+ oxidoreductase, EC 1.18.1.1, 1.18.1.3, 1.18.1.4
   H(+) + 2 a reduced rubredoxin + NAD(+) <=> NADH(2-) + 2 an oxidized rubredoxin  (intracellular)
   Genes: Mnod_0328

20. Butanoyl-CoA:oxygen 2-oxidoreductase, EC 1.3.3.6, 1.3.8.1, 1.3.8.7, 1.3.99.-, 1.3.99.2, 1.3.99.3
   H(+) + crotonoyl-CoA(4-) + FADH2 <=> H(+) + butanoyl-CoA + FAD  (intracellular)
   Genes: Mnod_1203 or Mnod_4418 or Mnod_4672 or Mnod_6788

21. butanoyl-CoA:acetyl-CoA C-butanoyltransferase, EC 2.3.1.155, 2.3.1.16, 2.3.1.9
   CoA + 3-oxohexanoyl-CoA <=> acetyl-CoA(4-) + butanoyl-CoA  (intracellular)
   Genes: Mnod_3077 or Mnod_3980 or Mnod_4781 or Mnod_5240 or Mnod_5443 or Mnod_5917 or Mnod_6744 or Mnod_7471

22. Acetyl-CoA:acetyl-CoA C-acetyltransferase, EC 2.3.1.16, 2.3.1.9
   CoA + acetoacetyl-CoA(4-) <=> 2 acetyl-CoA(4-)  (intracellular)
   Genes: Mnod_3077 or Mnod_3980 or Mnod_4781 or Mnod_5240 or Mnod_5443 or Mnod_5917 or Mnod_6744 or Mnod_7471

23. Long-chain-fatty-acid:[acyl-carrier-protein] ligase (AMP-forming), EC 6.2.1.20
   ATP + oleate + holo-[acyl-carrier protein] <=> diphosphate(3-) + AMP + acyl-[acyl-carrier protein]  (intracellular)
   Genes: Mnod_4512 or MetaCyc_GCZK_4557_MONOMER

24. Palmitate:CoA ligase (AMP-forming), EC 6.2.1.12, 6.2.1.3
   diphosphate(3-) + AMP + palmitoyl-CoA <=> palmitate + CoA + ATP  (intracellular)
   Genes: Mnod_0297 or Mnod_5833 or MetaCyc_GCZK_3103_MONOMER or MetaCyc_GCZK_3365_MONOMER or MetaCyc_GCZK_6145_MONOMER

25. cis,cis-3,6-Dodecadienoyl-CoA delta3-cis-delta2-trans-isomerase, EC 5.3.3.8
   trans,cis-Lauro-2,6-dienoyl-CoA <=> cis,cis-3,6-Dodecadienoyl-CoA  (intracellular)
   Genes: Mnod_5242

26. Hexanoyl-CoA:(acceptor) 2,3-oxidoreductase, EC 1.3.3.6, 1.3.8.1, 1.3.8.7, 1.3.8.8, 1.3.99.-, 1.3.99.13, 1.3.99.2, 1.3.99.3
   H(+) + FADH2 + trans-hex-2-enoyl-CoA <=> H(+) + hexanoyl-CoA + FAD  (intracellular)
   Genes: Mnod_1203 or Mnod_4418 or Mnod_4672 or Mnod_6788

27. Octanoyl-CoA:oxygen 2-oxidoreductase, EC 1.3.3.6, 1.3.8.7, 1.3.8.8, 1.3.99.-, 1.3.99.13, 1.3.99.3
   H(+) + octanoyl-CoA(4-) + FAD <=> H(+) + FADH2 + trans-oct-2-enoyl-CoA  (intracellular)
   Genes: Mnod_1203 or Mnod_4418 or Mnod_4672 or Mnod_6788

28. Decanoyl-CoA:(acceptor) 2,3-oxidoreductase, EC 1.3.3.6, 1.3.8.7, 1.3.8.8, 1.3.99.-, 1.3.99.13, 1.3.99.3
   H(+) + FADH2 + trans-dec-2-enoyl-CoA <=> H(+) + decanoyl-CoA + FAD  (intracellular)
   Genes: Mnod_1203 or Mnod_4418 or Mnod_4672 or Mnod_6788

29. Lauroyl-CoA:(acceptor) 2,3-oxidoreductase, EC 1.3.3.6, 1.3.8.7, 1.3.8.8, 1.3.99.-, 1.3.99.13, 1.3.99.3
   H(+) + lauroyl-CoA(4-) + FAD <=> H(+) + FADH2 + trans-dodec-2-enoyl-CoA(4-)  (intracellular)
   Genes: Mnod_1203 or Mnod_4418 or Mnod_4672 or Mnod_6788

30. Glutaryl-CoA:(acceptor) 2,3-oxidoreductase (decarboxylating), EC 1.3.8.6, 1.3.99.7
   H(+) + CO(2) + crotonoyl-CoA(4-) + FADH2 <=> 2 H(+) + glutaryl-CoA(5-) + FAD  (intracellular)
   Genes: Mnod_1268

31. Tetradecanoyl-CoA:(acceptor) 2,3-oxidoreductase, EC 1.3.3.6, 1.3.8.7, 1.3.8.8, 1.3.8.9, 1.3.99.-, 1.3.99.13, 1.3.99.3
   H(+) + myristoyl-CoA(4-) + FAD <=> H(+) + FADH2 + trans-tetradec-2-enoyl-CoA  (intracellular)
   Genes: Mnod_1203 or Mnod_4418 or Mnod_4672 or Mnod_6788

32. Palmitoyl-CoA:oxygen 2-oxidoreductase, EC 1.3.3.6, 1.3.8.7, 1.3.8.8, 1.3.8.9, 1.3.99.-, 1.3.99.13, 1.3.99.3
   H(+) + palmitoyl-CoA + FAD <=> H(+) + FADH2 + (E)-hexadec-2-enoyl-CoA  (intracellular)
   Genes: Mnod_1203 or Mnod_4418 or Mnod_4672 or Mnod_6788

Genes: Mnod_3360, Mnod_5242, Mnod_5442, Mnod_0462, Mnod_5261, Mnod_0153, Mnod_7569, MetaCyc_GCZK_8549_MONOMER, MetaCyc_GCZK_8754_MONOMER, MetaCyc_GCZK_147_MONOMER, MetaCyc_GCZK_154_MONOMER, MetaCyc_GCZK_659_MONOMER, MetaCyc_GCZK_815_MONOMER, MetaCyc_GCZK_1171_MONOMER, MetaCyc_GCZK_1215_MONOMER, MetaCyc_GCZK_2796_MONOMER, MetaCyc_GCZK_2866_MONOMER, MetaCyc_GCZK_3308_MONOMER, MetaCyc_GCZK_3327_MONOMER, MetaCyc_GCZK_3387_MONOMER, MetaCyc_GCZK_3391_MONOMER, MetaCyc_GCZK_3508_MONOMER, MetaCyc_GCZK_4018_MONOMER, MetaCyc_GCZK_5582_MONOMER, MetaCyc_GCZK_6528_MONOMER, MetaCyc_GCZK_7656_MONOMER, Mnod_1203, Mnod_4418, Mnod_4672, Mnod_6788, Mnod_4512, MetaCyc_GCZK_4557_MONOMER, Mnod_3077, Mnod_3980, Mnod_4781, Mnod_5240, Mnod_5443, Mnod_5917, Mnod_6744, Mnod_7471, Mnod_5387, MetaCyc_GCZK_5443_MONOMER, Mnod_1268, Mnod_0239, Mnod_1585, Mnod_2908, Mnod_6789, Mnod_7559, Mnod_8483, MetaCyc_GCZK_7997_MONOMER, MetaCyc_GCZK_8082_MONOMER, MetaCyc_GCZK_247_MONOMER, MetaCyc_GCZK_754_MONOMER, MetaCyc_GCZK_1598_MONOMER, MetaCyc_GCZK_2934_MONOMER, MetaCyc_GCZK_3997_MONOMER, MetaCyc_GCZK_4012_MONOMER, MetaCyc_GCZK_5557_MONOMER, MetaCyc_GCZK_6868_MONOMER, MetaCyc_GCZK_7646_MONOMER, Mnod_0297, Mnod_5833, MetaCyc_GCZK_3103_MONOMER, MetaCyc_GCZK_3365_MONOMER, MetaCyc_GCZK_6145_MONOMER, Mnod_0328, MetaCyc_GCZK_1043_MONOMER, MetaCyc_GCZK_1257_MONOMER, MetaCyc_GCZK_1764_MONOMER, MetaCyc_GCZK_2950_MONOMER, MetaCyc_GCZK_3192_MONOMER, MetaCyc_GCZK_3323_MONOMER, MetaCyc_GCZK_4613_MONOMER, MetaCyc_GCZK_4702_MONOMER, MetaCyc_GCZK_4864_MONOMER, MetaCyc_GCZK_5358_MONOMER, MetaCyc_GCZK_6679_MONOMER